One subsystem of AGORA2 Escherichia coli DEC4B, a genome-scale metabolic model of Escherichia coli DEC4B, version 2.01: 3 reactions and 2 genes.

reaction | equation | compartment | EC | gene rule | PMID
3-Hydroxy-OPC4-CoA :NAD+ Oxidoreductase | 3-Hydroxy-OPC4-CoA + NAD+ <=> 3-Oxo-OPC4-CoA + H+ + NADH | cytosol | - | BC31_RS12310 or BC31_RS04260 | -
3-Hydroxy-OPC6-CoA:NAD+ Oxidoreductase | 3-Hydroxy-OPC6-CoA + NAD+ <=> 3-Oxo-OPC6-CoA + H+ + NADH | cytosol | - | BC31_RS04260 or BC31_RS12310 | -
3-Hydroxy-OPC8-CoA:NAD+ Oxidoreductase | 3-Hydroxy-OPC8-CoA + NAD+ <=> 3-Oxo-OPC8-CoA + H+ + NADH | cytosol | - | BC31_RS12310 or BC31_RS04260 | -

Genes: BC31_RS12310, BC31_RS04260

Subsystem: Fatty acid biosynthesis